Cardiolipin Biosynthesis CL(16:0/18:1(11Z)/20:4(5Z,8Z,11Z,14Z)/22:1(13Z)) (SMP0098552, PW099575)

Organism: Drosophila melanogaster
Category: Metabolite Pathway / Metabolic

Description:
Cardiolipin (CL) is an important component of the inner mitochondrial membrane where it constitutes about 20% of the total lipid composition. It is essential for the optimal function of numerous enzymes that are involved in mitochondrial energy metabolism (Wikipedia). Cardiolipin biosynthesis occurs mainly in the mitochondria, but there also exists an alternative synthesis route for CDP-diacylglycerol that takes place in the endoplasmic reticulum. This second route may supplement this pathway. All membrane-localized enzymes are coloured dark green in the image. First, dihydroxyacetone phosphate (or glycerone phosphate) from glycolysis is used by the cytosolic enzyme glycerol-3-phosphate dehydrogenase [NAD(+)] to synthesize sn-glycerol 3-phosphate. Second, the mitochondrial outer membrane enzyme glycerol-3-phosphate acyltransferase esterifies an acyl-group to the sn-1 position of sn-glycerol 3-phosphate to form 1-acyl-sn-glycerol 3-phosphate (lysophosphatidic acid or LPA). Third, the enzyme 1-acyl-sn-glycerol-3-phosphate acyltransferase converts LPA into phosphatidic acid (PA or 1,2-diacyl-sn-glycerol 3-phosphate) by esterifying an acyl-group to the sn-2 position of the glycerol backbone. PA is then transferred to the inner mitochondrial membrane to continue cardiolipin synthesis. Fourth, magnesium-dependent phosphatidate cytidylyltransferase catalyzes the conversion of PA into CDP-diacylglycerol. Fifth, CDP-diacylglycerol--glycerol-3-phosphate 3-phosphatidyltransferase synthesizes phosphatidylglycerophosphate (PGP). Sixth, phosphatidylglycerophosphatase and protein-tyrosine phosphatase dephosphorylates PGP to form phosphatidylglycerol (PG). Last, cardiolipin synthase catalyzes the synthesis of cardiolipin by transferring a phosphatidyl group from a second CDP-diacylglycerol to PG. It requires a divalent metal cation cofactor.

Proteins:
Phosphatidate cytidylyltransferase (CdsA-RA, B6IDT4); BcDNA.GH07066 (mino, Q9Y137); 1-acyl-sn-glycerol-3-phosphate acyltransferase (Agpat1, Q9VYJ4); Glycerol-3-phosphate dehydrogenase [NAD(+)], cytoplasmic (Gpdh, Q9VML0); CDP-diacylglycerol--glycerol-3-phosphate 3-phosphatidyltransferase (PL D, Q9VE36); Phosphatidylglycerophosphatase and protein-tyrosine phosphatase 1 (PTPMT1, Q9VCI6); Probable cardiolipin synthase (CMP-forming) (CLS, Q9VBN4)

Metabolites:
CDP-DG(16:0/18:1(11Z)); CDP-DG(20:4(5Z,8Z,11Z,14Z)/22:1(13Z)); CL(16:0/18:1(11Z)/20:4(5Z,8Z,11Z,14Z)/22:1(13Z)); Coenzyme A; Cytidine monophosphate; Cytidine triphosphate; Dihydroxyacetone phosphate; Glycerol 3-phosphate; Hydrogen Ion; LPA(16:0/0:0); NAD; NADH; PA(16:0/18:1(11Z)); PG(16:0/18:1(11Z)); PGP(16:0/18:1(11Z)); Palmityl-CoA; Phosphate; Pyrophosphate; Water; cis-Vaccenoyl-CoA

Reactions and transport:
1. NADH + Dihydroxyacetone phosphate + Hydrogen Ion => NAD + Glycerol 3-phosphate; catalyst: Glycerol-3-phosphate dehydrogenase [NAD(+)], cytoplasmic (Gpdh)
2. Palmityl-CoA + Glycerol 3-phosphate => Coenzyme A + LPA(16:0/0:0); catalyst: BcDNA.GH07066 (mino)
3. LPA(16:0/0:0) + cis-Vaccenoyl-CoA => Coenzyme A + PA(16:0/18:1(11Z)); catalyst: 1-acyl-sn-glycerol-3-phosphate acyltransferase (Agpat1)
4. Transport: PA(16:0/18:1(11Z)) [Mitochondrial Outer Membrane] => PA(16:0/18:1(11Z)) [Mitochondrial Inner Membrane]
5. Cytidine triphosphate + PA(16:0/18:1(11Z)) => CDP-DG(16:0/18:1(11Z)) + Pyrophosphate; catalyst: Phosphatidate cytidylyltransferase (CdsA-RA); EC 2.7.7.41
6. CDP-DG(16:0/18:1(11Z)) + Glycerol 3-phosphate => Cytidine monophosphate + PGP(16:0/18:1(11Z)); catalyst: CDP-diacylglycerol--glycerol-3-phosphate 3-phosphatidyltransferase (PL D); EC 2.7.8.5
7. Water + PGP(16:0/18:1(11Z)) => PG(16:0/18:1(11Z)) + Phosphate; catalyst: Phosphatidylglycerophosphatase and protein-tyrosine phosphatase 1 (PTPMT1)
8. CDP-DG(20:4(5Z,8Z,11Z,14Z)/22:1(13Z)) + PG(16:0/18:1(11Z)) => Cytidine monophosphate + CL(16:0/18:1(11Z)/20:4(5Z,8Z,11Z,14Z)/22:1(13Z)); catalyst: Probable cardiolipin synthase (CMP-forming) (CLS)

Linked pathways:
Glycolysis via Dihydroxyacetone phosphate

References:
PMID 21676256, PMID 22409430, PMID 21985965, PMID 10731132, PMID 12537568, PMID 12537572